One subsystem of AGORA2 Escherichia coli TW11039, a genome-scale metabolic model of Escherichia coli TW11039, version 2.01: 3 reactions.

1. 7-alpha-hydroxysteroid dehydrogenase
   Cholate + Nicotinamide adenine dinucleotide <=> 3alpha,12alpha-Dihydroxy-7-oxo-5beta-cholanate + proton + Nicotinamide adenine dinucleotide - reduced  (cytosol)

2. 7-alpha hydroxysteroid dehydrogenase, NAD+ dependent, cholate specific, periplasmatic
   Cholate [periplasm] + Nicotinamide adenine dinucleotide [cytosol] <=> 3alpha,12alpha-Dihydroxy-7-oxo-5beta-cholanate [periplasm] + proton [cytosol] + Nicotinamide adenine dinucleotide - reduced [cytosol]

3. 7-alpha hydroxysteroid dehydrogenase, NAD+ dependent, chenodeoxycholate specific, periplasmatic
   chenodeoxycholate [periplasm] + Nicotinamide adenine dinucleotide [cytosol] <=> 7-Dehydrochenodeoxycholate [periplasm] + proton [cytosol] + Nicotinamide adenine dinucleotide - reduced [cytosol]

Subsystem: Bile acid metabolism